AGORA2 Lactobacillus paracasei Lc 10: Transport, extracellular (part 2 of 2)
Organism: Lactobacillus paracasei Lc 10
165 reactions and 174 genes.
Reactions are grouped by the subsystem they have in other AGORA2 strains.

74. Glycine Reversible Transport via Proton Symport
   Glycine [extracellular] + H+ [extracellular] ⇌ Glycine [cytoplasm] + H+ [cytoplasm]
   Genes: 1051655.5.972_7.peg

75. H2O Transport via Diffusion
   H2O [extracellular] ⇌ H2O [cytoplasm]

76. Heme transport via ABC system, EC 3.6.3.41
   ATP [cytoplasm] + H2O [cytoplasm] + Protoheme [extracellular] → ADP [cytoplasm] + H+ [cytoplasm] + Protoheme [cytoplasm] + phosphate [cytoplasm]

77. hexanesulfonate transport via ABC system
   ATP [cytoplasm] + H2O [cytoplasm] + hexanesulfonate [extracellular] → ADP [cytoplasm] + H+ [cytoplasm] + hexanesulfonate [cytoplasm] + phosphate [cytoplasm]
   Genes: LCALC10_RS02285 and unknown gene and LCALC10_RS02290

78. Mercury (Hg+2) ABC transporter
   ATP [cytoplasm] + H2O [cytoplasm] + Hg2+ [cytoplasm] → ADP [cytoplasm] + H+ [cytoplasm] + Hg2+ [extracellular] + phosphate [cytoplasm]
   Genes: LCALC10_RS13085 or LCALC10_RS01050 or LCALC10_RS05290 or LCALC10_RS12850

79. Transport of L-Histidine by Y+ Transporter
   L-histidine [cytoplasm] ⇌ L-histidine [extracellular]
   Genes: 1051655.5.571_16.peg

80. Hydroxymethylpyrimidine transport via ABC
   4-Amino-5-hydroxymethyl-2-methylpyrimidine [extracellular] + ATP [cytoplasm] + H2O [cytoplasm] → 4-Amino-5-hydroxymethyl-2-methylpyrimidine [cytoplasm] + ADP [cytoplasm] + H+ [cytoplasm] + phosphate [cytoplasm]
   Genes: 1051655.5.316_26.peg or 1051655.5.317_29.peg or 1051655.5.318_28.peg

81. L-isoleucine transport via ABC system
   ATP [cytoplasm] + H2O [cytoplasm] + L-isoleucine [extracellular] → ADP [cytoplasm] + H+ [cytoplasm] + L-isoleucine [cytoplasm] + phosphate [cytoplasm]
   Genes: 1051655.5.272_22.peg or 1051655.5.273_23.peg or 1051655.5.274_26.peg or 1051655.5.275_25.peg or 1051655.5.276_24.peg

82. L-isoleucine reversible transport via proton symport
   H+ [extracellular] + L-isoleucine [extracellular] ⇌ H+ [cytoplasm] + L-isoleucine [cytoplasm]
   Genes: WP_004559761.1 or LCALC10_RS10985 or WP_003604468.1 or LCALC10_RS12260

83. Transport of L-Isoleucine  via Sodium Symport
   L-isoleucine [extracellular] + Sodium [extracellular] → L-isoleucine [cytoplasm] + Sodium [cytoplasm]
   Genes: 1051655.5.257_27.peg or 1051655.5.535_27.peg

84. Transport of Inositol via Proton Symport, EC 2.6.1.42
   H+ [extracellular] + myo-inositol [extracellular] ⇌ H+ [cytoplasm] + myo-inositol [cytoplasm]
   Genes: LCALC10_RS12365 or LCALC10_RS05220

85. isethionate transport via ABC system
   ATP [cytoplasm] + H2O [cytoplasm] + Isethionic acid [extracellular] → ADP [cytoplasm] + H+ [cytoplasm] + Isethionic acid [cytoplasm] + phosphate [cytoplasm]
   Genes: LCALC10_RS02290 and unknown gene and LCALC10_RS02285

86. Lactose transport via PEP:Pyr PTS, EC 2.8.3.1
   Lactose [extracellular] + Phosphoenolpyruvate [cytoplasm] → Lactose 6-phosphate [cytoplasm] + Pyruvate [cytoplasm]
   Genes: LCALC10_RS00845 or LCALC10_RS00835 or LCALC10_RS00845

87. L-cysteate transport via ABC system
   L-cysteate(1-) [extracellular] + ATP [cytoplasm] + H2O [cytoplasm] → L-cysteate(1-) [cytoplasm] + ADP [cytoplasm] + H+ [cytoplasm] + phosphate [cytoplasm]
   Genes: LCALC10_RS02290 and LCALC10_RS02285 and unknown gene

88. L-leucine transport via ABC system
   ATP [cytoplasm] + H2O [cytoplasm] + L-leucine [extracellular] → ADP [cytoplasm] + H+ [cytoplasm] + L-leucine [cytoplasm] + phosphate [cytoplasm]
   Genes: 1051655.5.272_22.peg or 1051655.5.273_23.peg or 1051655.5.274_26.peg or 1051655.5.275_25.peg or 1051655.5.276_24.peg

89. L-leucine reversible transport via proton symport
   H+ [extracellular] + L-leucine [extracellular] ⇌ H+ [cytoplasm] + L-leucine [cytoplasm]
   Genes: LCALC10_RS12260 or WP_003604468.1 or WP_004559761.1 or LCALC10_RS10985

90. Transport of L-Leucine via Sodium Symport
   L-leucine [extracellular] + Sodium [extracellular] → L-leucine [cytoplasm] + Sodium [cytoplasm]
   Genes: 1051655.5.257_27.peg or 1051655.5.535_27.peg

91. L-lysine reversible transport via proton symport
   H+ [extracellular] + L-lysine [extracellular] ⇌ H+ [cytoplasm] + L-lysine [cytoplasm]
   Genes: 1051655.5.2782_25.peg

92. L-Lactate Reversible Transport via Proton Symport
   H+ [extracellular] + L-lactate [extracellular] ⇌ H+ [cytoplasm] + L-lactate [cytoplasm]

93. maltohexaose transport via ABC system
   ATP [cytoplasm] + H2O [cytoplasm] + Maltohexaose [extracellular] → ADP [cytoplasm] + H+ [cytoplasm] + Maltohexaose [cytoplasm] + phosphate [cytoplasm]
   Genes: LCALC10_RS09045 or LCALC10_RS09040 or LCALC10_RS09005 or LCALC10_RS09050

94. Maltotriose transport via ABC system, EC 3.6.3
   ATP [cytoplasm] + H2O [cytoplasm] + maltotriose [extracellular] → ADP [cytoplasm] + H+ [cytoplasm] + maltotriose [cytoplasm] + phosphate [cytoplasm]
   Genes: LCALC10_RS09050 and LCALC10_RS09045 and LCALC10_RS09005 and LCALC10_RS09040

95. maltose transport via ABC system, EC 3.6.3.19
   ATP [cytoplasm] + H2O [cytoplasm] + Maltose [extracellular] → ADP [cytoplasm] + H+ [cytoplasm] + Maltose [cytoplasm] + phosphate [cytoplasm]
   Genes: LCALC10_RS09005 or LCALC10_RS09060 or LCALC10_RS09005 or (LCALC10_RS09045 and LCALC10_RS09050 and LCALC10_RS09040)

96. maltose transport via PEP:Pyr PTS
   Maltose [extracellular] + Phosphoenolpyruvate [cytoplasm] → Maltose 6-phosphate [cytoplasm] + Pyruvate [cytoplasm]
   Genes: LCALC10_RS01180 and LCALC10_RS01180 and LCALC10_RS05215 and unknown gene

97. mannotriose transport via ABC transporter
   ATP [cytoplasm] + H2O [cytoplasm] + mannotriose (beta-1,4) [extracellular] → ADP [cytoplasm] + H+ [cytoplasm] + mannotriose (beta-1,4) [cytoplasm] + phosphate [cytoplasm]

98. D-mannose transport via PEP:Pyr PTS
   D-Mannose [extracellular] + Phosphoenolpyruvate [cytoplasm] → D-Mannose 6-phosphate [cytoplasm] + Pyruvate [cytoplasm]
   Genes: LCALC10_RS00340 or LCALC10_RS11740 or LCALC10_RS00920 or (unknown gene and (LCALC10_RS11460 or LCALC10_RS00910) and LCALC10_RS05215 and LCALC10_RS00910 and (LCALC10_RS00915 or LCALC10_RS14530 or LCALC10_RS11745))

99. Melibiose transport in via symport, reversible
   H+ [extracellular] + Melibiose [extracellular] ⇌ H+ [cytoplasm] + Melibiose [cytoplasm]
   Genes: LCALC10_RS04960

100. L-methionyl-L-alanine transport via ABC system
   ATP [cytoplasm] + H2O [cytoplasm] + L-methionyl-L-alanine [extracellular] → ADP [cytoplasm] + H+ [cytoplasm] + L-methionyl-L-alanine [cytoplasm] + phosphate [cytoplasm]
   Genes: LCALC10_RS05920 or LCALC10_RS04145 or LCALC10_RS04650 or LCALC10_RS04135 or LCALC10_RS04635 or LCALC10_RS05930 or LCALC10_RS04140 or LCALC10_RS04645 or LCALC10_RS05915 or LCALC10_RS11970 or LCALC10_RS0113735 or LCALC10_RS01060 or LCALC10_RS12600 or LCALC10_RS05935 or LCALC10_RS04625 or LCALC10_RS04125

101. D-methionine transport via ABC system
   ATP [cytoplasm] + H2O [cytoplasm] + D-Methionine [extracellular] → ADP [cytoplasm] + H+ [cytoplasm] + D-Methionine [cytoplasm] + phosphate [cytoplasm]
   Genes: (LCALC10_RS11420 or LCALC10_RS08060 or LCALC10_RS08055) and LCALC10_RS08045 and unknown gene

102. L-methionine S-oxide transport via ABC system
   ATP [cytoplasm] + H2O [cytoplasm] + L-Methionine Sulfoxide [extracellular] → ADP [cytoplasm] + H+ [cytoplasm] + L-Methionine Sulfoxide [cytoplasm] + phosphate [cytoplasm]
   Genes: (LCALC10_RS11420 or LCALC10_RS08060 or LCALC10_RS08055) and LCALC10_RS08045 and unknown gene

103. L-methionine R-oxide transport via ABC system
   ATP [cytoplasm] + H2O [cytoplasm] + L-methionine-R-sulfoxide [extracellular] → ADP [cytoplasm] + H+ [cytoplasm] + L-methionine-R-sulfoxide [cytoplasm] + phosphate [cytoplasm]
   Genes: unknown gene and (LCALC10_RS08055 or LCALC10_RS08060 or LCALC10_RS11420) and LCALC10_RS08045

104. L-methionine transport via ABC system
   ATP [cytoplasm] + H2O [cytoplasm] + L-methionine [extracellular] → ADP [cytoplasm] + H+ [cytoplasm] + L-methionine [cytoplasm] + phosphate [cytoplasm]
   Genes: 1051655.5.1136_25.peg or 1051655.5.1137_25.peg or 1051655.5.1138_23.peg or 1051655.5.1139_24.peg or 1051655.5.383_26.peg or 1051655.5.384_27.peg or 1051655.5.385_28.peg or 1051655.5.442_25.peg or 1051655.5.640_23.peg

105. Menaquinone secretion (menaquinone 7)
   Menaquinone 7 [extracellular] → Menaquinone 7 [cytoplasm]

106. mannitol transport via PEP:Pyr PTS
   D-Mannitol [extracellular] + Phosphoenolpyruvate [cytoplasm] → D-Mannitol 1-phosphate [cytoplasm] + Pyruvate [cytoplasm]
   Genes: (LCALC10_RS11570 or LCALC10_RS00555) and unknown gene and LCALC10_RS05215 and LCALC10_RS00565 and (LCALC10_RS00555 or LCALC10_RS11570)

107. manganese transport via ABC system, EC 3.6.3.35
   ATP [cytoplasm] + H2O [cytoplasm] + Mn2+ [extracellular] → ADP [cytoplasm] + H+ [cytoplasm] + Mn2+ [cytoplasm] + phosphate [cytoplasm]
   Genes: LCALC10_RS02425 and LCALC10_RS02430 and LCALC10_RS02420 and unknown gene

108. manganese transport in via proton symport
   H+ [extracellular] + Mn2+ [extracellular] → H+ [cytoplasm] + Mn2+ [cytoplasm]
   Genes: LCALC10_RS04450 or LCALC10_RS13230 or LCALC10_RS00365 or LCALC10_RS02470

109. MOPS transport via ABC system
   ATP [cytoplasm] + H2O [cytoplasm] + 3-(n-Morpholino)Propanesulfonic Acid [extracellular] → ADP [cytoplasm] + H+ [cytoplasm] + 3-(n-Morpholino)Propanesulfonic Acid [cytoplasm] + phosphate [cytoplasm]
   Genes: LCALC10_RS02290 and LCALC10_RS02285 and unknown gene

110. methanesulfonate transport via ABC system (periplasm)
   ATP [cytoplasm] + H2O [cytoplasm] + methanesulfonate [extracellular] → ADP [cytoplasm] + H+ [cytoplasm] + methanesulfonate [cytoplasm] + phosphate [cytoplasm]
   Genes: LCALC10_RS02290 and unknown gene and LCALC10_RS02285

111. Transport of Thf, Extracellular
   5-Methyltetrahydrofolate [cytoplasm] → 5-Methyltetrahydrofolate [extracellular]

112. Nicotinic acid transport by proton symport reversible
   H+ [cytoplasm] + Nicotinate [cytoplasm] ⇌ H+ [extracellular] + Nicotinate [extracellular]

113. Sodium Proton Antiporter (H:Na Is 1:1)
   H+ [extracellular] + Sodium [cytoplasm] ⇌ H+ [cytoplasm] + Sodium [extracellular]
   Genes: WP_003604587.1 or WP_003604768.1 or LCALC10_RS10810 or WP_003604504.1 or ((WP_003604587.1 or WP_003604504.1 or LCALC10_RS10810 or WP_003604768.1) and unknown gene)

114. Nicotinamide transport by proton symport reversible
   H+ [cytoplasm] + Nicotinamide [cytoplasm] ⇌ H+ [extracellular] + Nicotinamide [extracellular]

115. Transport of Ammonium ion, EC 3.2.1.18
   Ammonium [extracellular] ⇌ Ammonium [cytoplasm]

116. O2 transport in via diffusion
   O2 [extracellular] → O2 [cytoplasm]

117. Octadecanoate transport via proton symport
   H+ [extracellular] + octadecanoate (n-C18:0) [extracellular] → H+ [cytoplasm] + octadecanoate (n-C18:0) [cytoplasm]

118. Orotate Transporter
   H+ [extracellular] + Orotate [extracellular] → H+ [cytoplasm] + Orotate [cytoplasm]

119. Lead (Pb+2) ABC transporter
   ATP [cytoplasm] + H2O [cytoplasm] + Lead [cytoplasm] → ADP [cytoplasm] + H+ [cytoplasm] + Lead [extracellular] + phosphate [cytoplasm]
   Genes: LCALC10_RS05290 or LCALC10_RS12850 or LCALC10_RS13085 or LCALC10_RS01050

120. L-phenylalanine reversible transport via proton symport
   H+ [extracellular] + L-phenylalanine [extracellular] ⇌ H+ [cytoplasm] + L-phenylalanine [cytoplasm]

121. phosphate transport via ABC system, EC 3.6.3.27
   ATP [cytoplasm] + H2O [cytoplasm] + phosphate [extracellular] → ADP [cytoplasm] + H+ [cytoplasm] + 2 phosphate [cytoplasm]
   Genes: LCALC10_RS09285 and (LCALC10_RS09290 or LCALC10_RS07435) and LCALC10_RS09280 and (LCALC10_RS09275 or LCALC10_RS09270)

122. Pantothenate transport via ECF transporter
   ATP [cytoplasm] + H2O [cytoplasm] + (R)-Pantothenate [extracellular] → ADP [cytoplasm] + H+ [cytoplasm] + phosphate [cytoplasm] + (R)-Pantothenate [cytoplasm]

123. L-proline transport via ABC system
   ATP [cytoplasm] + H2O [cytoplasm] + L-proline [extracellular] → ADP [cytoplasm] + H+ [cytoplasm] + phosphate [cytoplasm] + L-proline [cytoplasm]
   Genes: LCALC10_RS01500 or LCALC10_RS01495

124. Putrescine-ABC transport, EC 3.6.3.31
   ATP [cytoplasm] + H2O [cytoplasm] + Putrescine [extracellular] → ADP [cytoplasm] + H+ [cytoplasm] + phosphate [cytoplasm] + Putrescine [cytoplasm]
   Genes: LCALC10_RS08930 and unknown gene and LCALC10_RS08935 and unknown genes and LCALC10_RS08920 and LCALC10_RS08925

125. Pyridoxamine transport via ECF transporter
   ATP [cytoplasm] + H2O [cytoplasm] + Pyridoxamine [extracellular] → ADP [cytoplasm] + H+ [cytoplasm] + phosphate [cytoplasm] + Pyridoxamine [cytoplasm]

126. Pyridoxine transport via ECF transporter
   ATP [cytoplasm] + H2O [cytoplasm] + Pyridoxine [extracellular] → ADP [cytoplasm] + H+ [cytoplasm] + phosphate [cytoplasm] + Pyridoxine [cytoplasm]
   Genes: 1051655.5.548_17.peg

127. Pyridoxal transport via ECF transporter
   ATP [cytoplasm] + H2O [cytoplasm] + Pyridoxal [extracellular] → ADP [cytoplasm] + H+ [cytoplasm] + phosphate [cytoplasm] + Pyridoxal [cytoplasm]

128. Ubiquinone-8 uptake via ABC transporter
   ATP [cytoplasm] + H2O [cytoplasm] + Ubiquinone-8 [extracellular] → ADP [cytoplasm] + H+ [cytoplasm] + phosphate [cytoplasm] + Ubiquinone-8 [cytoplasm]

129. riboflavin transport in via proton symport reversible
   H+ [extracellular] + Riboflavin [extracellular] ⇌ H+ [cytoplasm] + Riboflavin [cytoplasm]

130. Riboflavin Transport (ATP Dependent)
   ATP [cytoplasm] + H2O [cytoplasm] + Riboflavin [extracellular] → ADP [cytoplasm] + H+ [cytoplasm] + phosphate [cytoplasm] + Riboflavin [cytoplasm]
   Genes: 1051655.5.1370.peg

131. salicin transport via PEP:Pyr PTS
   Phosphoenolpyruvate [cytoplasm] + Salicin [extracellular] → Pyruvate [cytoplasm] + Salicin 6-phosphate [cytoplasm]
   Genes: (LCALC10_RS00505 or LCALC10_RS08395 or LCALC10_RS03470) and LCALC10_RS05215 and (LCALC10_RS08395 or LCALC10_RS00505 or LCALC10_RS03470) and unknown gene and (LCALC10_RS03470 or LCALC10_RS08395 or LCALC10_RS00505)

132. D sorbitol transport via PEPPyr PTS
   Phosphoenolpyruvate [cytoplasm] + D-glucitol [extracellular] → Pyruvate [cytoplasm] + D-Sorbitol 6-phosphate [cytoplasm]
   Genes: unknown genes and LCALC10_RS05215

133. L-serine reversible transport via proton symport
   H+ [extracellular] + L-serine [extracellular] ⇌ H+ [cytoplasm] + L-serine [cytoplasm]
   Genes: LCALC10_RS08810

134. Siroheme transport via ABC system
   ATP [cytoplasm] + H2O [cytoplasm] + Siroheme [extracellular] → ADP [cytoplasm] + H+ [cytoplasm] + phosphate [cytoplasm] + Siroheme [cytoplasm]

135. sulfate transport in via proton symport
   H+ [extracellular] + sulfate [extracellular] ⇌ H+ [cytoplasm] + sulfate [cytoplasm]

136. spermidine transport via ABC system, EC 3.6.3.31
   ATP [cytoplasm] + H2O [cytoplasm] + Spermidine [extracellular] → ADP [cytoplasm] + H+ [cytoplasm] + phosphate [cytoplasm] + Spermidine [cytoplasm]
   Genes: LCALC10_RS08930 and unknown gene and LCALC10_RS08935 and unknown genes and LCALC10_RS08925 and LCALC10_RS08920

137. stachyose transport via ABC system (import)
   ATP [cytoplasm] + H2O [cytoplasm] + Stachyose [extracellular] → ADP [cytoplasm] + H+ [cytoplasm] + phosphate [cytoplasm] + Stachyose [cytoplasm]

138. succinate transport via proton symport
   H+ [extracellular] + Succinate [extracellular] ⇌ H+ [cytoplasm] + Succinate [cytoplasm]

139. sucrose transport via PEP:Pyr PTS, EC 2.7.1.69
   Phosphoenolpyruvate [cytoplasm] + Sucrose [extracellular] → Pyruvate [cytoplasm] + Sucrose 6-phosphate [cytoplasm]
   Genes: unknown gene and LCALC10_RS03850 and LCALC10_RS03850 and LCALC10_RS05215

140. sulfoacetate transport via ABC system
   ATP [cytoplasm] + H2O [cytoplasm] + sulfoacetate [extracellular] → ADP [cytoplasm] + H+ [cytoplasm] + phosphate [cytoplasm] + sulfoacetate [cytoplasm]
   Genes: unknown gene and LCALC10_RS02285 and LCALC10_RS02290

141. D-Tagatose transport via ABC system
   ATP [cytoplasm] + H2O [cytoplasm] + D-tagatose [extracellular] → ADP [cytoplasm] + H+ [cytoplasm] + phosphate [cytoplasm] + D-tagatose [cytoplasm]

142. taurine transport via ABC system, EC 3.6.3.36
   ATP [cytoplasm] + H2O [cytoplasm] + Taurine [extracellular] → ADP [cytoplasm] + H+ [cytoplasm] + phosphate [cytoplasm] + Taurine [cytoplasm]
   Genes: (LCALC10_RS02290 and unknown gene and LCALC10_RS02285) or LCALC10_RS02305

143. Tetrahydrofolate secretion
   5,6,7,8-Tetrahydrofolate [cytoplasm] → 5,6,7,8-Tetrahydrofolate [extracellular]

144. thiamine transport via ABC system
   ATP [cytoplasm] + H2O [cytoplasm] + Thiamin [extracellular] → ADP [cytoplasm] + H+ [cytoplasm] + phosphate [cytoplasm] + Thiamin [cytoplasm]
   Genes: 1051655.5.1761.peg

145. trehalose transport via PEP:Pyr PTS, EC 2.7.1.69
   Phosphoenolpyruvate [cytoplasm] + Trehalose [extracellular] → Pyruvate [cytoplasm] + alpha,alpha-Trehalose 6-phosphate [cytoplasm]
   Genes: unknown gene and LCALC10_RS10875 and LCALC10_RS10875 and LCALC10_RS05215

146. L-tryptophan reversible transport via proton symport
   H+ [extracellular] + L-tryptophan [extracellular] ⇌ H+ [cytoplasm] + L-tryptophan [cytoplasm]

147. Thiosulfate transport in via proton symport
   H+ [extracellular] + thiosulfate(2-) [extracellular] ⇌ H+ [cytoplasm] + thiosulfate(2-) [cytoplasm]

148. L-tyrosine reversible transport via proton symport
   H+ [extracellular] + L-tyrosine [extracellular] ⇌ H+ [cytoplasm] + L-tyrosine [cytoplasm]

149. uracil transport in via proton symport
   H+ [extracellular] + uracil [extracellular] → H+ [cytoplasm] + uracil [cytoplasm]
   Genes: LCALC10_RS06625

150. Urea Transport via Facilitate Diffusion
   Urea [extracellular] ⇌ Urea [cytoplasm]

151. L-valine transport via ABC system
   ATP [cytoplasm] + H2O [cytoplasm] + L-valine [extracellular] → ADP [cytoplasm] + H+ [cytoplasm] + phosphate [cytoplasm] + L-valine [cytoplasm]
   Genes: 1051655.5.272_22.peg or 1051655.5.273_23.peg or 1051655.5.274_26.peg or 1051655.5.275_25.peg or 1051655.5.276_24.peg

152. L-valine reversible transport via proton symport
   H+ [extracellular] + L-valine [extracellular] ⇌ H+ [cytoplasm] + L-valine [cytoplasm]
   Genes: LCALC10_RS12260 or LCALC10_RS10985 or WP_004559761.1 or WP_003604468.1

153. L-Valine Transport in via Sodium Symport
   Sodium [extracellular] + L-valine [extracellular] → Sodium [cytoplasm] + L-valine [cytoplasm]
   Genes: 1051655.5.257_27.peg or 1051655.5.535_27.peg

154. xanthine transport in via proton symport
   H+ [extracellular] + Xanthine [extracellular] → H+ [cytoplasm] + Xanthine [cytoplasm]
   Genes: 1051655.5.1074.peg

155. D-Xylose Reversible Transport
   aldehydo-D-xylose [extracellular] ⇌ aldehydo-D-xylose [cytoplasm]
   Genes: WP_003597662.1 or LCALC10_RS02660

156. Major Facilitator(MFS) TCDB:2.A.1.14.6
   Chloride [extracellular] ⇌ Chloride [cytoplasm]

157. Copper transport via ABC system, EC 3.6.3.4
   ATP [cytoplasm] + Cu2+ [extracellular] + H2O [cytoplasm] → ADP [cytoplasm] + Cu2+ [cytoplasm] + H+ [cytoplasm] + phosphate [cytoplasm]
   Genes: WP_003605352.1 or LCALC10_RS12850 or LCALC10_RS05290 or LCALC10_RS13085 or LCALC10_RS01050

158. Copper export via ATPase, EC 3.6.3, 3.6.3.4
   ATP [cytoplasm] + Cu2+ [cytoplasm] + H2O [cytoplasm] → ADP [cytoplasm] + Cu2+ [extracellular] + H+ [cytoplasm] + phosphate [cytoplasm]
   Genes: LCALC10_RS13085 or LCALC10_RS01050 or WP_003605352.1 or LCALC10_RS12850 or LCALC10_RS05290

159. Folate Transport by ABCa11
   ATP [cytoplasm] + Folate [cytoplasm] + H2O [cytoplasm] → ADP [cytoplasm] + Folate [extracellular] + H+ [cytoplasm] + phosphate [cytoplasm]
   Genes: 1051655.5.2217_25.peg

160. Folate transport via ECF transporter
   ATP [cytoplasm] + Folate [extracellular] + H2O [cytoplasm] → ADP [cytoplasm] + Folate [cytoplasm] + H+ [cytoplasm] + phosphate [cytoplasm]

161. Folate secretion
   Folate [cytoplasm] → Folate [extracellular]

162. magnesium transport via ABC system, EC 3.6.3.2
   ATP [cytoplasm] + H2O [cytoplasm] + magnesium [extracellular] → ADP [cytoplasm] + H+ [cytoplasm] + magnesium [cytoplasm] + phosphate [cytoplasm]

163. magnesium transport in/out via permease (no H+)
   magnesium [cytoplasm] ⇌ magnesium [extracellular]
   Genes: WP_003564155.1 or LCALC10_RS09410 or LCALC10_RS10345 or LCALC10_RS00360 or LCALC10_RS13250

164. D-ribose transport out via ABC system
   ATP [cytoplasm] + H2O [cytoplasm] + D-ribose [cytoplasm] → ADP [cytoplasm] + H+ [cytoplasm] + phosphate [cytoplasm] + D-ribose [extracellular]
   Genes: LCALC10_RS11895 and LCALC10_RS11900 and LCALC10_RS11905 and LCALC10_RS11910

165. D-ribose transport via ABC system, EC 3.6.3.17
   ATP [cytoplasm] + H2O [cytoplasm] + D-ribose [extracellular] → ADP [cytoplasm] + H+ [cytoplasm] + phosphate [cytoplasm] + D-ribose [cytoplasm]
   Genes: LCALC10_RS11895 and LCALC10_RS11900 and LCALC10_RS11905 and LCALC10_RS11910